Cholesterol metabolism in an organism or community that the file does not name
Subsystem of Tepidimicrobiaceae_MAG_05_testmultiplegenomes (TheMEMOLab/SalmonMicrobialGenomeAtlas_SMGA), a genome-scale metabolic model of an organism or community that the file does not name. It holds 3 reactions and 2 genes.

1. Dimethylallyltranstransferase (DMATT), EC 2.5.1.1
   Dimethylallyl diphosphate + Isopentenyl diphosphate → Geranyl diphosphate + Diphosphate  (cytosol)

2. Geranyltranstransferase (GRTT), EC 2.5.1.10
   Geranyl diphosphate + Isopentenyl diphosphate → Farnesyl diphosphate + Diphosphate  (cytosol)
   Genes: Tepidimicrobiaceae_MAG_05__testmultiplegenomes.RAST.CDS.312

3. Farnesyltranstransferase (Trans, Trans, Cis-Geranylgeranyl Diphosphate-Generating) (FT), EC 2.5.1.-
   Farnesyl diphosphate + Isopentenyl diphosphate → Diphosphate + trans,trans,cis-Geranylgeranyl diphosphate  (cytosol)
   Genes: Tepidimicrobiaceae_MAG_05__testmultiplegenomes.RAST.CDS.491

Genes: Tepidimicrobiaceae_MAG_05__testmultiplegenomes.RAST.CDS.491, Tepidimicrobiaceae_MAG_05__testmultiplegenomes.RAST.CDS.312